Psychrobacter_sp_A1_bc48_testmultiplegenomes (TheMEMOLab/SalmonMicrobialGenomeAtlas_SMGA): Heme synthesis
Organism: an organism or community that the file does not name
9 reactions and 8 genes.

1. Ferrochelatase, Cytosol
   Fe2+ + Protoporphyrin => 2 H+ + Protoheme  (cytosol)
   Genes: Psychrobacter_sp._A1_bc48__testmultiplegenomes.RAST.CDS.739

2. Heme O synthase, EC 2.5.1.-
   Farnesyl diphosphate + H2O + Protoheme => Heme O + Diphosphate  (cytosol)
   Genes: Psychrobacter_sp._A1_bc48__testmultiplegenomes.RAST.CDS.922

3. glutamate-1-semialdehyde aminotransferase, EC 5.4.3.8
   L-Glutamate 1-semialdehyde <=> 5-Amino-4-oxopentanoate  (cytosol)
   Genes: Psychrobacter_sp._A1_bc48__testmultiplegenomes.RAST.CDS.457

4. Porphobilinogen Synthase, EC 4.2.1.24
   2 5-Amino-4-oxopentanoate => 2 H2O + H+ + Porphobilinogen  (cytosol)
   Genes: Psychrobacter_sp._A1_bc48__testmultiplegenomes.RAST.CDS.1160

5. Hydroxymethylbilane Synthase, EC 2.5.1.61, 4.3.1.8
   H2O + 4 Porphobilinogen => Hydroxymethylbilane + 4 Ammonium  (cytosol)
   Genes: Psychrobacter_sp._A1_bc48__testmultiplegenomes.RAST.CDS.342

6. Uroporphyrinogen-Iii Synthase, EC 4.2.1.75
   Hydroxymethylbilane => H2O + Uroporphyrinogen III  (cytosol)
   Genes: Psychrobacter_sp._A1_bc48__testmultiplegenomes.RAST.CDS.343

7. Uroporphyrinogen Decarboxylase (Uroporphyrinogen Iii), EC 4.1.1.37
   4 H+ + Uroporphyrinogen III => 4 CO2 + Coproporphyrinogen III  (cytosol)
   Genes: Psychrobacter_sp._A1_bc48__testmultiplegenomes.RAST.CDS.2423

8. Coproporphyrinogen Oxidase (O2 Required), EC 1.3.3.3
   Coproporphyrinogen III + 2 H+ + O2 => 2 CO2 + 2 H2O + Protoporphyrinogen IX  (cytosol)
   Genes: Psychrobacter_sp._A1_bc48__testmultiplegenomes.RAST.CDS.548

9. uroporphyrinogen decarboxylase (uroporphyrinogen I)
   UroporphyrinogenI + 4 H+ => 4 CO2 + Coproporphyrinogen I  (cytosol)
   Genes: Psychrobacter_sp._A1_bc48__testmultiplegenomes.RAST.CDS.2423

Genes: Psychrobacter_sp._A1_bc48__testmultiplegenomes.RAST.CDS.548, Psychrobacter_sp._A1_bc48__testmultiplegenomes.RAST.CDS.739, Psychrobacter_sp._A1_bc48__testmultiplegenomes.RAST.CDS.457, Psychrobacter_sp._A1_bc48__testmultiplegenomes.RAST.CDS.922, Psychrobacter_sp._A1_bc48__testmultiplegenomes.RAST.CDS.342, Psychrobacter_sp._A1_bc48__testmultiplegenomes.RAST.CDS.1160, Psychrobacter_sp._A1_bc48__testmultiplegenomes.RAST.CDS.343, Psychrobacter_sp._A1_bc48__testmultiplegenomes.RAST.CDS.2423